Cardiolipin Biosynthesis CL(14:0/18:1(9Z)/14:0/18:1(9Z)) (SMP0200865)

Organism: Homo sapiens
Category: Metabolite Pathway / Metabolic

Description
Cardiolipin (CL) is an important component of the inner mitochondrial membrane where it constitutes about 20% of the total lipid composition. It is essential for the optimal function of numerous enzymes that are involved in mitochondrial energy metabolism (Wikipedia). Cardiolipin biosynthesis occurs mainly in the mitochondria, but there also exists an alternative synthesis route for CDP-diacylglycerol that takes place in the endoplasmic reticulum. This second route may supplement this pathway. All membrane-localized enzymes are coloured dark green in the image. First, dihydroxyacetone phosphate (or glycerone phosphate) from glycolysis is used by the cytosolic enzyme glycerol-3-phosphate dehydrogenase [NAD(+)] to synthesize sn-glycerol 3-phosphate. Second, the mitochondrial outer membrane enzyme glycerol-3-phosphate acyltransferase esterifies an acyl-group to the sn-1 position of sn-glycerol 3-phosphate to form 1-acyl-sn-glycerol 3-phosphate (lysophosphatidic acid or LPA). Third, the enzyme 1-acyl-sn-glycerol-3-phosphate acyltransferase converts LPA into phosphatidic acid (PA or 1,2-diacyl-sn-glycerol 3-phosphate) by esterifying an acyl-group to the sn-2 position of the glycerol backbone. PA is then transferred to the inner mitochondrial membrane to continue cardiolipin synthesis. Fourth, magnesium-dependent phosphatidate cytidylyltransferase catalyzes the conversion of PA into CDP-diacylglycerol. Fifth, CDP-diacylglycerol--glycerol-3-phosphate 3-phosphatidyltransferase synthesizes phosphatidylglycerophosphate (PGP). Sixth, phosphatidylglycerophosphatase and protein-tyrosine phosphatase dephosphorylates PGP to form phosphatidylglycerol (PG). Last, cardiolipin synthase catalyzes the synthesis of cardiolipin by transferring a phosphatidyl group from a second CDP-diacylglycerol to PG. It requires a divalent metal cation cofactor.

Reactions among these elements
1. Dihydroxyacetone phosphate + NADH => Glycerol 3-phosphate + NAD; catalysed by Glycerol-3-phosphate dehydrogenase [NAD(+)], cytoplasmic (GPD1)
2. CDP-DG(14:0/18:1(9Z)) + Glycerol 3-phosphate => PGP(14:0/18:1(9Z)) + Cytidine monophosphate; catalysed by CDP-diacylglycerol--glycerol-3-phosphate 3-phosphatidyltransferase, mitochondrial
3. Tetradecanoyl-CoA  + Glycerol 3-phosphate => Coenzyme A + LysoPA(14:0/0:0); catalysed by Glycerol-3-phosphate acyltransferase (GPAM), glycerol-3-phosphate acyltransferase
4. LysoPA(14:0/0:0) + Oleoyl-CoA => Coenzyme A + PA(14:0/18:1(9Z)); catalysed by 1-Acyl-sn-glycerol-3-phosphate acyltransferase epsilon

Proteins
Glycerol-3-phosphate dehydrogenase [NAD(+)], cytoplasmic (GPD1, P21695); 1-Acyl-sn-glycerol-3-phosphate acyltransferase epsilon (AGPAT5, Q9NUQ2); Phosphatidate cytidylyltransferase 2 (CDS2, O95674); CDP-diacylglycerol--glycerol-3-phosphate 3-phosphatidyltransferase, mitochondrial (PGS1, Q32NB8); Phosphatidylglycerophosphatase and protein-tyrosine phosphatase 1 (PTPMT1, Q8WUK0); Cardiolipin synthase (CRLS1, Q9UJA2); Glycerol-3-phosphate acyltransferase

Genes in the diagram
GPAM

Metabolites
CDP-DG(14:0/18:1(9Z)); CL(14:0/18:1(9Z)/14:0/18:1(9Z)); Coenzyme A; Cytidine monophosphate; Cytidine triphosphate; Dihydroxyacetone phosphate; Glycerol 3-phosphate; Hydrogen Ion; LysoPA(14:0/0:0); NAD; NADH; Oleoyl-CoA; PA(14:0/18:1(9Z)); PG(16:0/16:0); PGP(14:0/18:1(9Z)); Phosphate; Pyrophosphate; Tetradecanoyl-CoA ; Water

References
PMID 16678169, PMID 21173190, PMID 22409430, PMID 18238778, PMID 24549054, PMID 7772607, PMID 14702039, PMID 17974005